# Sulfur metabolism - Acinetobacter baumannii TYTH-1
KEGG pathway abh00920
Organism: Acinetobacter baumannii TYTH-1 (Prokaryotes > Bacteria > other Gammaproteobacteria > Acinetobacter)
Genes are placed on KEGG's reference pathway by orthology. The organism may not use every step.
Class: Metabolism > Energy metabolism

Assimilatory sulfate reduction, sulfate => H2S (module M00176, partly present):
1. Sulfate <=> Adenylyl sulfate. ATP + Sulfate <=> Diphosphate + Adenylyl sulfate (R00529, EC 2.7.7.4). Catalysed by sulfate adenylyltransferase subunit 1: M3Q_1300; sulfate adenylyltransferase subunit 2: M3Q_1299.
2. Adenylyl sulfate => 3'-Phosphoadenylyl sulfate. Reaction R00509. No gene is listed for this step.
3. 3'-Phosphoadenylyl sulfate => Sulfite. Thioredoxin + 3'-Phosphoadenylyl sulfate <=> Thioredoxin disulfide + Sulfite + Adenosine 3',5'-bisphosphate (R02021, EC 1.8.4.8). Catalysed by phosphoadenosine phosphosulfate reductase: M3Q_3255.
4. Sulfite <=> Hydrogen sulfide. Hydrogen sulfide + 3 NADP+ + 3 H2O <=> Sulfite + 3 NADPH + 3 H+ (R00858, EC 1.8.1.2). Catalysed by sulfite reductase (NADPH) flavoprotein alpha-component: M3Q_3280; sulfite reductase (NADPH) hemoprotein beta-component: M3Q_3333.

Dimethylsulfoniopropionate (DMSP) degradation, demethylation pathway, DMSP => methanethiol (module M00990, partly present):
1. S,S-Dimethyl-beta-propiothetin => 3-(Methylthio)propanoate. Reaction R10333. No gene is listed for this step.
2. 3-(Methylthio)propanoate => 3-(Methylthio)propanoyl-CoA. ATP + 3-(Methylthio)propanoate + CoA <=> AMP + Diphosphate + 3-(Methylthio)propanoyl-CoA (R10820, EC 6.2.1.44). Catalysed by 3-(methylthio)propionyl---CoA ligase: M3Q_2290, M3Q_838.
3. 3-(Methylthio)propanoyl-CoA => 3-(Methylthio)acryloyl-CoA. 3-(Methylthio)propanoyl-CoA + Acceptor <=> 3-(Methylthio)acryloyl-CoA + Reduced acceptor (R11130, EC 1.3.99.41). Catalysed by 3-(methylsulfanyl)propanoyl-CoA dehydrogenase: M3Q_3371, M3Q_3372, M3Q_3541.
4. 3-(Methylthio)acryloyl-CoA => Methanethiol + Acetaldehyde. Reaction R10936. No gene is listed for this step.

Further reactions:
  L-Serine => O-Acetyl-L-serine. L-Serine + Acetyl-CoA <=> O-Acetyl-L-serine + CoA (R00586, EC 2.3.1.30). Catalysed by serine O-acetyltransferase: M3Q_1803.
  3'-Phosphoadenylyl sulfate => Adenylyl sulfate. 3'-Phosphoadenylyl sulfate + H2O <=> Adenylyl sulfate + Orthophosphate (R00508, EC 3.1.3.7). Catalysed by 3'(2'), 5'-bisphosphate nucleotidase: M3Q_1995.
  O-Succinyl-L-homoserine + Hydrogen sulfide => Succinate + L-Homocysteine. O-Succinyl-L-homoserine + Hydrogen sulfide <=> L-Homocysteine + Succinate (R01288, EC 2.5.1.-). Catalysed by O-succinylhomoserine sulfhydrylase: M3Q_2067.
  Hydrogen sulfide => Polysulfide. n Hydrogen sulfide + n Quinone <=> Polysulfide + n Hydroquinone (R10152, EC 1.8.5.4). Catalysed by sulfide:quinone oxidoreductase: M3Q_2095.
  Thiosulfate => Sulfite. Thiosulfate + Cyanide ion <=> Sulfite + Thiocyanate (R01931, EC 2.8.1.1). Catalysed by thiosulfate/3-mercaptopyruvate sulfurtransferase: M3Q_126.
  L-Homoserine => O-Succinyl-L-homoserine. Succinyl-CoA + L-Homoserine <=> CoA + O-Succinyl-L-homoserine (R01777, EC 2.3.1.46). Catalysed by homoserine O-acetyltransferase/O-succinyltransferase: M3Q_727.
  Taurine => Sulfite. Taurine + 2-Oxoglutarate + Oxygen <=> Sulfite + Aminoacetaldehyde + Succinate + CO2 (R05320, EC 1.14.11.17). Catalysed by taurine dioxygenase: M3Q_1839.
  Alkanesulfonate => Sulfite. Alkanesulfonate + Reduced FMN + Oxygen <=> Aldehyde + FMN + Sulfite + H2O (R07210, EC 1.14.14.5). Catalysed by FMN reductase: M3Q_39; alkanesulfonate monooxygenase: M3Q_259.
  Dimethyl sulfone => Methanesulfonic acid. Dimethyl sulfone + 2 Reduced FMN + 2 Oxygen <=> Methanesulfonic acid + Formaldehyde + 2 FMN + 2 H2O (R10203, EC 1.14.14.35). Catalysed by dimethylsulfone monooxygenase: M3Q_40.
  Methanesulfonic acid => Sulfite. Methanesulfonic acid + Reduced FMN + Oxygen <=> FMN + Sulfite + H2O + Formaldehyde (R10206, EC 1.14.14.34, 1.14.14.5). Catalysed by FMN reductase: M3Q_39; alkanesulfonate monooxygenase: M3Q_259.

Other genes on the map:
  M3Q_3041: sulfate/thiosulfate-binding protein [K02048]
  M3Q_3633: sulfate/thiosulfate-binding protein [K23163]
  M3Q_3043: sulfate ABC transporter permease [K02046]
  M3Q_3044: sulfate ABC transporter permease [K02047]
  M3Q_3045: sulfate/molybdate ABC transporter ATPase [K02045; EC 7.3.2.3]
  M3Q_1836: taurine ABC transporter substrate-binding protein [K15551]
  M3Q_1838: nitrate/sulfonate/bicarbonate ABC transporter permease [K15552]
  M3Q_1837: ABC-type taurine transport system, ATPase component [K10831; EC 7.6.2.7]
  M3Q_2106: nitrate/sulfonate/bicarbonate ABC transporter periplasmic protein [K15553]
  M3Q_2599: nitrate/sulfonate/bicarbonate ABC transporter periplasmic protein [K15553]
  M3Q_260: ABC-type nitrate/sulfonate/bicarbonate transport system protein, periplasmic component [K15553]
  M3Q_261: alkanesulfonate transport protein [K15553]
  M3Q_2107: nitrate/sulfonate/bicarbonate ABC transporter permease [K15554]
  M3Q_258: nitrate/sulfonate/bicarbonate ABC transporter permease [K15554]
  M3Q_2600: nitrate/sulfonate/bicarbonate ABC transporter permease [K15554]
  M3Q_2108: nitrate/sulfonate/bicarbonate ABC transporter ATPase [K15555; EC 7.6.2.14]
  M3Q_257: alkanesulfonate ABC transporter ATP-binding protein [K15555; EC 7.6.2.14]
